Path2Models BMID000000141808: Selenocompound metabolism
Organism: Mycoplasma genitalium (strain ATCC 33530 / G-37 / NCTC 10195)
5 reactions and 3 genes.
The model assigns no subsystems; reactions are grouped by the KEGG pathway of their KEGG reaction, so a group may be only a fragment of its pathway. Arrows are two-way because the pipeline did not curate directions.

1. Hydrogen selenide:NADP+ oxidoreductase, EC 1.8.1.2, 1.8.1.9
   2 H(+) + 3 H2O + 3 NADP(+) + hydrogen selenide <-> 5 H(+) + selenous acid + 3 NADPH  (intracellular)
   Genes: MG_102

2. Selenomethionine:tRNAMet ligase (AMP-forming), EC 6.1.1.10
   diphosphate(3-) + AMP + Sem-tRNA(Met) <-> L-selenomethionine + ATP + tRNA(Met)  (intracellular)
   Genes: MG_021

3. L-selenocysteine selenide-lyase (L-alanine-forming), EC 4.4.1.16
   H(+) + L-alanine zwitterion + an oxidized electron acceptor + hydrogen selenide <-> AH2 + L-selenocysteine zwitterion  (intracellular)
   Genes: MG_336

4. Se-methyl-L-selenocysteine methaneselenol-lyase (deaminating; pyruvate-forming), EC 4.4.1.16
   H2O + Se-methyl-L-selenocysteine zwitterion <-> NH4(+) + pyruvate + methylselenol  (intracellular)
   Genes: MG_336

5. methaneselenol:NADP+ oxidoreductase, EC 1.8.1.9
   2 H2O + 2 NADP(+) + methylselenol <-> 2 H(+) + Methylselenic acid + 2 NADPH  (intracellular)
   Genes: MG_102

Genes: MG_102, MG_021, MG_336